One subsystem of Path2Models BMID000000140966, a genome-scale metabolic model of Chloroflexus aurantiacus (strain ATCC 29366 / DSM 635 / J-10-fl): 25 reactions and 34 genes.
The model assigns no subsystems; reactions are grouped by the KEGG pathway of their KEGG reaction, so a group may be only a fragment of its pathway. Arrows are two-way because the pipeline did not curate directions.

reaction | equation | compartment | EC | gene rule | PMID
(S)-3-Hydroxybutanoyl-CoA hydro-lyase | H2O + crotonoyl-CoA(4-) <-> (S)-3-hydroxybutanoyl-CoA(4-) | intracellular | 4.2.1.-, 4.2.1.116, 4.2.1.17, 4.2.1.55 | Caur_0101 or MetaCyc_GIXU_102_MONOMER or MetaCyc_GIXU_1366_MONOMER or MetaCyc_GIXU_1586_MONOMER or MetaCyc_GIXU_3685_MONOMER | -
(S)-3-Hydroxybutanoyl-CoA:NAD+ oxidoreductase | H(+) + NADH(2-) + acetoacetyl-CoA(4-) <-> (S)-3-hydroxybutanoyl-CoA(4-) + NAD(+) | intracellular | 1.1.1.157, 1.1.1.211, 1.1.1.35 | Caur_3221 | -
(S)-hydroxyhexanoyl-CoA:NAD+ oxidoreductase | H(+) + NADH(2-) + 3-oxohexanoyl-CoA <-> (S)-3-hydroxyhexanoyl-CoA + NAD(+) | intracellular | 1.1.1.211, 1.1.1.35 | Caur_3221 | -
(S)-Hydroxyhexanoyl-CoA hydro-lyase | H2O + trans-hex-2-enoyl-CoA <-> (S)-3-hydroxyhexanoyl-CoA | intracellular | 4.2.1.-, 4.2.1.17, 4.2.1.74 | Caur_0101 | -
(S)-hydroxyoctanoyl-CoA:NAD+ oxidoreductase | H(+) + NADH(2-) + 3-oxooctanoyl-CoA <-> (S)-3-hydroxyoctanoyl-CoA + NAD(+) | intracellular | 1.1.1.211, 1.1.1.35 | Caur_3221 | -
(S)-Hydroxyoctanoyl-CoA hydro-lyase | H2O + trans-oct-2-enoyl-CoA <-> (S)-3-hydroxyoctanoyl-CoA | intracellular | 4.2.1.17, 4.2.1.74 | Caur_0101 | -
(S)-hydroxydecanoyl-CoA:NAD+ oxidoreductase | H(+) + NADH(2-) + 3-oxodecanoyl-CoA <-> (S)-3-hydroxydecanoyl-CoA + NAD(+) | intracellular | 1.1.1.211, 1.1.1.35 | Caur_3221 | -
(S)-Hydroxydecanoyl-CoA hydro-lyase | H2O + trans-dec-2-enoyl-CoA <-> (S)-3-hydroxydecanoyl-CoA | intracellular | 4.2.1.17, 4.2.1.74 | Caur_0101 or MetaCyc_GIXU_102_MONOMER or MetaCyc_GIXU_1366_MONOMER or MetaCyc_GIXU_1586_MONOMER or MetaCyc_GIXU_3685_MONOMER | -
(S)-3-hydroxydodecanoyl-CoA:NAD+ oxidoreductase | H(+) + NADH(2-) + 3-oxolauroyl-CoA <-> (S)-3-hydroxylauroyl-CoA + NAD(+) | intracellular | 1.1.1.211, 1.1.1.35 | Caur_3221 | -
(S)-3-Hydroxydodecanoyl-CoA hydro-lyase | H2O + trans-dodec-2-enoyl-CoA(4-) <-> (S)-3-hydroxylauroyl-CoA | intracellular | 4.2.1.17, 4.2.1.74 | Caur_0101 | -
primary_alcohol:NAD+ oxidoreductase | H(+) + NADH(2-) + aldehyde <-> NAD(+) + a primary alcohol | intracellular | 1.1.1.1, 1.1.1.71 | Caur_1113 or Caur_2281 or Caur_2809 or Caur_3177 or MetaCyc_GIXU_32_MONOMER or MetaCyc_GIXU_159_MONOMER or MetaCyc_GIXU_420_MONOMER or MetaCyc_GIXU_1130_MONOMER or MetaCyc_GIXU_1989_MONOMER or MetaCyc_GIXU_2320_MONOMER or MetaCyc_GIXU_2855_MONOMER or MetaCyc_GIXU_3226_MONOMER or MetaCyc_GIXU_3895_MONOMER | -
(S)-3-Hydroxytetradecanoyl-CoA:NAD+ oxidoreductase | H(+) + NADH(2-) + 3-oxotetradecanoyl-CoA <-> (S)-3-hydroxytetradecanoyl-CoA + NAD(+) | intracellular | 1.1.1.211, 1.1.1.35 | Caur_3221 | -
(S)-3-Hydroxytetradecanoyl-CoA hydro-lyase | H2O + trans-tetradec-2-enoyl-CoA <-> (S)-3-hydroxytetradecanoyl-CoA | intracellular | 4.2.1.17, 4.2.1.74 | Caur_0101 | -
Aldehyde:NAD+ oxidoreductase | H2O + aldehyde + NAD(+) <-> 2 H(+) + NADH(2-) + fatty acid anion | intracellular | 1.2.1.3, 1.2.1.5 | Caur_1767 or MetaCyc_GIXU_588_MONOMER or MetaCyc_GIXU_1376_MONOMER or MetaCyc_GIXU_1791_MONOMER or MetaCyc_GIXU_3384_MONOMER or MetaCyc_GIXU_968_MONOMER | -
(S)-3-Hydroxyhexadecanoyl-CoA:NAD+ oxidoreductase | H(+) + NADH(2-) + 3-oxopalmitoyl-CoA(4-) <-> NAD(+) + (S)-3-hydroxypalmitoyl-CoA | intracellular | 1.1.1.211, 1.1.1.35 | Caur_3221 | -
(S)-3-Hydroxyhexadecanoyl-CoA hydro-lyase | H2O + (E)-hexadec-2-enoyl-CoA <-> (S)-3-hydroxypalmitoyl-CoA | intracellular | 4.2.1.17, 4.2.1.74 | Caur_0101 | -
butanoyl-CoA:acetyl-CoA C-butanoyltransferase | CoA + 3-oxohexanoyl-CoA <-> acetyl-CoA(4-) + butanoyl-CoA | intracellular | 2.3.1.155, 2.3.1.16, 2.3.1.9 | Caur_0234 or Caur_1461 or Caur_1540 or Caur_3220 | -
Hexanoyl-CoA:acetyl-CoA C-acyltransferase | CoA + 3-oxooctanoyl-CoA <-> acetyl-CoA(4-) + hexanoyl-CoA | intracellular | 2.3.1.155, 2.3.1.16, 2.3.1.9 | Caur_3220 | -
Octanoyl-CoA:acetyl-CoA C-acyltransferase | CoA + 3-oxodecanoyl-CoA <-> acetyl-CoA(4-) + octanoyl-CoA(4-) | intracellular | 2.3.1.155, 2.3.1.16, 2.3.1.9 | Caur_3220 | -
Decanoyl-CoA:acetyl-CoA C-acyltransferase | CoA + 3-oxolauroyl-CoA <-> acetyl-CoA(4-) + decanoyl-CoA | intracellular | 2.3.1.155, 2.3.1.16, 2.3.1.9 | Caur_3220 | -
Lauroyl-CoA:acetyl-CoA C-acyltransferase | CoA + 3-oxotetradecanoyl-CoA <-> acetyl-CoA(4-) + lauroyl-CoA(4-) | intracellular | 2.3.1.155, 2.3.1.16, 2.3.1.9 | Caur_3220 | -
myristoyl-CoA:acetylCoA C-myristoyltransferase | CoA + 3-oxopalmitoyl-CoA(4-) <-> acetyl-CoA(4-) + myristoyl-CoA(4-) | intracellular | 2.3.1.155, 2.3.1.16, 2.3.1.9 | Caur_3220 | -
Acetyl-CoA:acetyl-CoA C-acetyltransferase | CoA + acetoacetyl-CoA(4-) <-> 2 acetyl-CoA(4-) | intracellular | 2.3.1.16, 2.3.1.9 | Caur_0234 or Caur_1461 or Caur_1540 | -
Glutaryl-CoA:(acceptor) 2,3-oxidoreductase (decarboxylating) | H(+) + CO(2) + crotonoyl-CoA(4-) + FADH2 <-> 2 H(+) + glutaryl-CoA(5-) + FAD | intracellular | 1.3.8.6, 1.3.99.7 | Caur_3557 or Caur_3845 | -
Palmitate:CoA ligase (AMP-forming) | diphosphate(3-) + AMP + palmitoyl-CoA <-> palmitate + CoA + ATP | intracellular | 6.2.1.12, 6.2.1.3 | Caur_1072 or Caur_1085 or MetaCyc_GIXU_1914_MONOMER | -

Genes: Caur_3221, Caur_0101, MetaCyc_GIXU_102_MONOMER, MetaCyc_GIXU_1366_MONOMER, MetaCyc_GIXU_1586_MONOMER, MetaCyc_GIXU_3685_MONOMER, Caur_0234, Caur_1461, Caur_1540, Caur_3220, Caur_1113, Caur_2281, Caur_2809, Caur_3177, MetaCyc_GIXU_32_MONOMER, MetaCyc_GIXU_159_MONOMER, MetaCyc_GIXU_420_MONOMER, MetaCyc_GIXU_1130_MONOMER, MetaCyc_GIXU_1989_MONOMER, MetaCyc_GIXU_2320_MONOMER, MetaCyc_GIXU_2855_MONOMER, MetaCyc_GIXU_3226_MONOMER, MetaCyc_GIXU_3895_MONOMER, Caur_3557, Caur_3845, Caur_1767, MetaCyc_GIXU_588_MONOMER, MetaCyc_GIXU_1376_MONOMER, MetaCyc_GIXU_1791_MONOMER, MetaCyc_GIXU_3384_MONOMER, MetaCyc_GIXU_968_MONOMER, Caur_1072, Caur_1085, MetaCyc_GIXU_1914_MONOMER

Subsystem: Fatty acid degradation